One subsystem of AGORA2 Escherichia coli O103H25 str CVM9340, a genome-scale metabolic model of Escherichia coli O103H25 str CVM9340, version 2.01: 25 reactions and 22 genes.

reaction | equation | compartment | EC | gene rule | PMID
S-Adenosyl-L-methionine:zymosterol C-methyltransferase | S-Adenosyl-L-methionine + zymosterol <-> S-Adenosyl-L-homocysteine + Fecosterol + H+ | cytosol | - | WP_000816232.1 or BD78_RS24970 | -
S-Adenosyl-L-methionine: Cycloartenol Methyltransferase | S-Adenosyl-L-methionine + Cycloartenol <-> 24-Methylenecycloartanol + S-Adenosyl-L-homocysteine + H+ | cytosol | - | WP_000816232.1 or BD78_RS24970 | -
S-Adenosyl-L-methionine:cytochrome-c-L-lysine N6-methyltransferase | Protein N6,N6-dimethyl-L-lysine + S-Adenosyl-L-methionine <-> Protein N6,N6,N6-trimethyl-L-lysine + S-Adenosyl-L-homocysteine | cytosol | - | BD78_RS22540 | -
S-Adenosyl-L-methionine:calmodulin-L-lysine N6-methyltransferase | S-Adenosyl-L-methionine + Calmodulin L-lysine <-> S-Adenosyl-L-homocysteine + Calmodulin N6-methyl-L-lysine + H+ | cytosol | - | BD78_RS22540 | -
S-adenosyl-L-methionine:16-methoxy-2,3-dihydro-3-hydroxytabersonine N-methyltransferase | 16-Methoxy-2,3-dihydro-3-hydroxytabersonine + S-Adenosyl-L-methionine <-> S-Adenosyl-L-homocysteine + Deacetoxyvindoline + H+ | cytosol | - | WP_000805499.1 or BD78_RS09595 | -
S-Adenosyl-L-methionine:5,7,4-trihydroxyflavone 4-O-methyltransferase | S-Adenosyl-L-methionine + Apigenin <-> Acacetin + S-Adenosyl-L-homocysteine + H+ | cytosol | - | BD78_RS13880 or WP_000098911.1 | -
Malonyl-CoA:flavonol-3-O-beta-D-glucoside malonyltransferase | Flavonol 3-O-D-glucoside + Malonyl-CoA <-> CoA + Flavonol 3-O-(6-O-malonyl-beta-D-glucoside) | cytosol | - | WP_000322462.1 | -
malonyl-CoA:flavonol-3-O-beta-D-glucoside 6-O-malonyltransferase | Isotrifoliin + Malonyl-CoA <-> CoA + Quercetin 3-O-malonylglucoside | cytosol | - | WP_000322462.1 | -
hydroxycinnamoyl-CoA:anthocyanidin 3,5-diglucoside 5-O-glucoside-6-O-hydroxycinnamoyltransferase | Caffeoyl-CoA + Pelargonidin 3,5-di-beta-D-glucoside <-> CoA + H+ + Pelargonidin 3-glucoside 5-caffeoylglucoside | cytosol | - | BD78_RS07830 | -
hydroxycinnamoyl-CoA:anthocyanidin 3,5-diglucoside 5-O-glucoside-6-O-hydroxycinnamoyltransferase | Caffeoyl-CoA + Delphinidin 3,5-diglucoside <-> CoA + Delphinidin 3-glucoside 5-caffoyl-glucoside + H+ | cytosol | - | BD78_RS07830 | -
hydroxycinnamoyl-CoA:anthocyanidin 3,5-diglucoside 5-O-glucoside-6-O-hydroxycinnamoyltransferase | 4-coumaroyl-CoA(4-) + Pelargonidin 3,5-di-beta-D-glucoside <-> Pelargonidin 3-O-beta-D-glucoside 5-O-(6-coumaroyl-beta-D-glucoside) + CoA | cytosol | - | BD78_RS07830 | -
hydroxycinnamoyl-CoA:anthocyanidin 3,5-diglucoside 5-O-glucoside-6-O-hydroxycinnamoyltransferase | 4-coumaroyl-CoA(4-) + Delphinidin 3,5-diglucoside <-> Delphinidin 3-O-beta-D-glucoside 5-O-(6-coumaroyl-beta-D-glucoside) + CoA | cytosol | - | BD78_RS07830 | -
hydroxycinnamoyl-CoA:anthocyanidin 3,5-diglucoside 5-O-glucoside-6-O-hydroxycinnamoyltransferase | Caffeoyl-CoA + Cyanin <-> Cyanidin 3-glucoside 5-caffeoylglucoside + CoA + H+ | cytosol | - | BD78_RS07830 | -
hydroxycinnamoyl-CoA:anthocyanidin 3,5-diglucoside 5-O-glucoside-6-O-hydroxycinnamoyltransferase | 4-coumaroyl-CoA(4-) + Cyanin <-> Cyanidin 3-O-beta-D-glucoside 5-O-(6-coumaroyl-beta-D-glucoside) + CoA | cytosol | - | BD78_RS07830 | -
Kievitone-hydrate hydro-lyase | Kievitone hydrate <-> H2O + Kievitone | cytosol | - | BD78_RS04600 | -
4-Methylumbelliferyl-acetate acylhydrolase | 4-Methylumbelliferyl acetate + H2O <-> Acetate + H+ + Hymecromone | cytosol | - | WP_000801829.1 or BD78_RS08135 | -
Malonyl-CoA:anthranilate N-malonyltransferase | anthranilate + Malonyl-CoA <-> CoA + N-Malonylanthranilate | cytosol | - | BD78_RS10725 or WP_001186650.1 | -
(R)-mandelate:NAD+ 2-oxidoreductase | NAD+ + (R)-Mandelate <-> Benzoylformate + H+ + NADH | cytosol | - | BD78_RS24100 or WP_001289165.1 or WP_000799956.1 | -
quercetin:oxygen 2,3-oxidoreductase (decyclizing) | O2 + Quercetin <-> 2-Protocatechoylphloroglucinolcarboxylate + carbon monoxide | cytosol | - | WP_000639802.1 | -
(R)-(+)-Citronellal:NAD+ Oxidoreductase | H2O + NAD+ + (R)-(+)-Citronellal <-> Citronellate + 2 H+ + NADH | cytosol | - | BD78_RS24100 or WP_001289165.1 or WP_000799956.1 | -
(S)-(-)-Citronellal:NAD+ Oxidoreductase | H2O + NAD+ + (S)-3,7-Dimethyloct-6-enal <-> Citronellate + 2 H+ + NADH | cytosol | - | WP_000799956.1 or WP_001289165.1 or BD78_RS24100 | -
thiomorpholine-3-carboxylate:NADP+ 5,6-oxidoreductase | NADP+ + Thiomorpholine 3-carboxylate <-> 3,4-Dehydrothiomorpholine-3-carboxylate + H+ + NADPH | cytosol | - | WP_001028095.1 or BD78_RS11820 | -
thiomorpholine-3-carboxylate:NAD+ 5,6-oxidoreductase | NAD+ + Thiomorpholine 3-carboxylate <-> 3,4-Dehydrothiomorpholine-3-carboxylate + H+ + NADH | cytosol | - | BD78_RS11820 or WP_001028095.1 | -
violaxanthin-neoxanthin isomerase (epoxide-opening) | Violaxanthin <-> Neoxanthin | cytosol | - | BD78_RS10895 or BD78_RS10115 | -
violaxanthin-neoxanthin isomerase (epoxide-opening) | 9-cis-Neoxanthin <-> 9-cis-Violaxanthin | cytosol | - | BD78_RS10115 or BD78_RS10895 | -

Genes: WP_000816232.1, BD78_RS24970, BD78_RS22540, WP_000322462.1, BD78_RS07830, BD78_RS04600, WP_000801829.1, BD78_RS08135, BD78_RS10725, WP_001186650.1, WP_000805499.1, BD78_RS09595, BD78_RS24100, WP_001289165.1, WP_000799956.1, WP_000639802.1, BD78_RS13880, WP_000098911.1, WP_001028095.1, BD78_RS11820, BD78_RS10895, BD78_RS10115

Subsystem: Flavonoid, isoflavonoid, and polyphenol metabolism